A KEGG organism pathway
Organism: Clostridium acetobutylicum DSM 1731 (Prokaryotes > Bacteria > Clostridia > Clostridium)
Genes are placed on KEGG's reference pathway by orthology. The organism may not use every step.

[Reaction sequence 1 (genes listed for only part of it)]
(1) Triacylglycerol => 1,2-Diacyl-sn-glycerol. Triacylglycerol + H2O <=> 1,2-Diacyl-sn-glycerol + Fatty acid (R02250, EC 3.1.1.3). Catalysed by triacylglycerol lipase: SMB_G1046.
(2) 1,2-Diacyl-sn-glycerol => 1-Acylglycerol. 1,2-Diacyl-sn-glycerol + H2O <=> 1-Acylglycerol + Fatty acid (R02687, EC 3.1.1.3). Catalysed by triacylglycerol lipase: SMB_G1046.
(3) 1-Acylglycerol => Glycerol. Reaction R01351. No gene is listed for this step.

[Further reactions]
1-Acyl-sn-glycerol 3-phosphate => Phosphatidate. Phosphatidate + CoA <=> 1-Acyl-sn-glycerol 3-phosphate + Acyl-CoA (R02241, EC 2.3.1.51). Catalysed by 1-acyl-sn-glycerol-3-phosphate acyltransferase: SMB_G0702, plsC (SMB_G0982).
Glycerol => sn-Glycerol 3-phosphate. ATP + Glycerol <=> ADP + sn-Glycerol 3-phosphate (R00847, EC 2.7.1.30). Catalysed by glycerol kinase: glpK (SMB_G1344).
Acyl phosphate + sn-Glycerol 3-phosphate => 1-Acyl-sn-glycerol 3-phosphate. Acyl phosphate + sn-Glycerol 3-phosphate <=> 1-Acyl-sn-glycerol 3-phosphate + Orthophosphate (R12241, EC 2.3.1.275). Catalysed by acyl phosphate:glycerol-3-phosphate acyltransferase: plsY (SMB_G2535).
1,2-Diacyl-sn-glycerol => Phosphatidate. ATP + 1,2-Diacyl-sn-glycerol <=> ADP + Phosphatidate (R02240, EC 2.7.1.107). Catalysed by diacylglycerol kinase (ATP): dgkA_pgpB (SMB_G1315).
1,2-Diacyl-sn-glycerol => 3-D-Glucosyl-1,2-diacylglycerol. UDP-glucose + 1,2-Diacyl-sn-glycerol <=> UDP + 3-D-Glucosyl-1,2-diacylglycerol (R02689, EC 2.4.1.315). Catalysed by processive 1,2-diacylglycerol beta-glucosyltransferase: ugtP (SMB_G2933).
3-D-Glucosyl-1,2-diacylglycerol => Diglucosyldiacylglycerol. 3-D-Glucosyl-1,2-diacylglycerol + UDP-glucose <=> Diglucosyldiacylglycerol + UDP (R04377, EC 2.4.1.315). Catalysed by processive 1,2-diacylglycerol beta-glucosyltransferase: ugtP.
Diglucosyldiacylglycerol => Glycerophosphoglycoglycerolipid. Phosphatidylglycerol + Diglucosyldiacylglycerol <=> 1,2-Diacyl-sn-glycerol + Glycerophosphoglycoglycerolipid (R05081, EC 2.7.8.20). Catalysed by lipoteichoic acid synthase: SMB_G0905, ltaS2 (SMB_G1459), yqgS (SMB_G2466), ltaS1 (SMB_G2838).
1,2-Diacyl-sn-glycerol => 1,2-Diacyl-3-alpha-D-glucosyl-sn-glycerol. UDP-glucose + 1,2-Diacyl-sn-glycerol <=> UDP + 1,2-Diacyl-3-alpha-D-glucosyl-sn-glycerol (R10850, EC 2.4.1.337). Catalysed by 1,2-diacylglycerol 3-alpha-glucosyltransferase: mgtA (SMB_G2571), SMB_G3635.
alpha-Kojibiosyldiacylglycerol => Glycerophosphoglycoglycerolipid. Phosphatidylglycerol + alpha-Kojibiosyldiacylglycerol <=> 1,2-Diacyl-sn-glycerol + Glycerophosphoglycoglycerolipid (R10849, EC 2.7.8.20). Catalysed by lipoteichoic acid synthase: SMB_G0905, ltaS2, yqgS, ltaS1.
D-Glycerate => 2-Phospho-D-glycerate. D-Glycerate + ATP <=> 2-Phospho-D-glycerate + ADP (R08572, EC 2.7.1.165). Catalysed by glycerate 2-kinase: SMB_G2870.
Acyl-[acyl-carrier protein] => Acyl phosphate. Acyl-[acyl-carrier protein] + Orthophosphate <=> Acyl phosphate + Acyl-carrier protein (R12240, EC 2.3.1.274). Catalysed by phosphate acyltransferase: plsX (SMB_G1771).

The pathway described above: Glycerolipid metabolism - Clostridium acetobutylicum DSM 1731
KEGG pathway cae00561
Class: Metabolism > Lipid metabolism
